Hyphomicrobium-nitrativorans (paromita98/RECONSTRUCTION-OF-GENOME-SCALE-METABOLIC-MODEL): ethanol degradation II
Organism: Hyphomicrobium nitrativorans
43 reactions and 9 genes.

reaction | equation | compartment | EC | gene rule | PMID
rxn00196_c0: 2,5-dioxopentanoate:NADP+ 5-oxidoreductase | H2O + NADP + 2,5-Dioxopentanoate ⇌ 2 H+ + 2-Oxoglutarate + NADPH | cytosol | 1.2.1.3, 1.1.1.70 | NC_022997_1_1481187_1479733 or NC_022997_1_2173854_2172439 or NC_022997_1_2432371_2430950 or NC_022997_1_2652127_2653641 | -
rxn00543_c0: Ethanol:NAD+ oxidoreductase | NAD + Ethanol ⇌ H+ + NADH + Acetaldehyde | cytosol | 1.1.1.1 | - | -
rxn00506_c0: Acetaldehyde:NAD+ oxidoreductase | H2O + NAD + Acetaldehyde → 2 H+ + NADH + Acetate | cytosol | 1.2.1.3, 1.1.1.70 | NC_022997_1_1481145_1479736 or NC_022997_1_2173845_2172439 or NC_022997_1_2432371_2430950 or NC_022997_1_2652127_2653641 | -
rxn00175_c0: Acetate:CoA ligase (AMP-forming) | ATP + CoA + Acetate → H+ + AMP + PPi + Acetyl-CoA | cytosol | 6.2.1.1 | NC_022997_1_256853_254916 | -
rxn00226_c0: ATP:acetate adenylyltransferase | ATP + Acetate → PPi + Acetyl adenylate | cytosol | 6.2.1.1 | NC_022997_1_256853_254916 | -
rxn00176_c0: acetyl adenylate:CoA acetyltransferase | CoA + Acetyl adenylate → H+ + AMP + Acetyl-CoA | cytosol | 6.2.1.1 | NC_022997_1_256853_254916 | -
rxn00653_c0: 3-aminopropanal:NAD+ oxidoreductase | 2 H+ + NADH + beta-Alanine ⇌ H2O + NAD + 3-Aminopropanal | cytosol | 1.2.1.3, 1.1.1.70 | NC_022997_1_1481145_1479736 or NC_022997_1_2173845_2172439 or NC_022997_1_2432371_2430950 or NC_022997_1_2652127_2653641 | -
rxn00763_c0: Glycerol:NAD+ oxidoreductase | NAD + Glycerol ⇌ H+ + NADH + D-Glyceraldehyde | cytosol | 1.1.1.1 | - | -
rxn01286_c0: D-Glyceraldehyde:NAD+ oxidoreductase | H2O + NAD + D-Glyceraldehyde → 2 H+ + NADH + Glycerate | cytosol | 1.2.1.3, 1.1.1.70 | NC_022997_1_1481145_1479736 or NC_022997_1_2173845_2172439 or NC_022997_1_2432371_2430950 or NC_022997_1_2652127_2653641 | -
rxn01459_c0: 4-Aminobutyraldehyde:NAD+ oxidoreductase | H2O + NADP + 4-Aminobutanal → 2 H+ + NADPH + GABA | cytosol | 1.2.1.3, 1.1.1.70 | NC_022997_1_1481145_1479736 or NC_022997_1_2173845_2172439 or NC_022997_1_2432371_2430950 or NC_022997_1_2652127_2653641 | -
rxn01530_c0: Retinol:NAD+ oxidoreductase | NAD + Retinol ⇌ H+ + NADH + Retinal | cytosol | 1.1.1.105 | NC_022997_1_3631641_3630841 | -
rxn01710_c0: Propane-1,3-diol:NAD+ 1-oxidoreductase | H+ + NADH + Propanal ⇌ NAD + Optal | cytosol | 1.1.1.1 | - | -
rxn01851_c0: 4-aminobutanal:NAD+ 1-oxidoreductase | H2O + NAD + 4-Aminobutanal → 2 H+ + NADH + GABA | cytosol | 1.2.1.3, 1.1.1.70 | NC_022997_1_1481145_1479736 or NC_022997_1_2173845_2172439 or NC_022997_1_2432371_2430950 or NC_022997_1_2652127_2653641 | -
rxn01902_c0: Phenylethylalcohol:NAD+ oxidoreductase | NAD + 2-phenylethanol ⇌ H+ + NADH + alpha-Tolualdehyde | cytosol | 1.1.1.1 | - | -
rxn01937_c0: Indole-3-acetaldehyde:NAD+ oxidoreductase | H2O + NAD + Indoleacetaldehyde ⇌ 2 H+ + NADH + Indoleacetate | cytosol | 1.2.1.3, 1.1.1.70 | NC_022997_1_1481145_1479736 or NC_022997_1_2173845_2172439 or NC_022997_1_2432371_2430950 or NC_022997_1_2652127_2653641 | -
rxn02106_c0: 2-Propyn-1-al:NAD+ oxidoreductase | H2O + NAD + 2-Propyn-1-al ⇌ 2 H+ + NADH + Propynoate | cytosol | 1.2.1.3, 1.1.1.70 | NC_022997_1_1481145_1479736 or NC_022997_1_2173845_2172439 or NC_022997_1_2432371_2430950 or NC_022997_1_2652127_2653641 | -
rxn02122_c0: D-Glucuronolactone:NAD+ oxidoreductase | 2 H2O + NAD + Glucurone → 3 H+ + NADH + D-Glucarate | cytosol | 1.2.1.3, 1.1.1.70 | NC_022997_1_1481145_1479736 or NC_022997_1_2173845_2172439 or NC_022997_1_2432371_2430950 or NC_022997_1_2652127_2653641 | -
rxn02350_c0: 4-Trimethylammoniobutanal:NAD+ 1-oxidoreductase | H2O + NAD + 4-Trimethylammoniobutanal ⇌ 2 H+ + NADH + gamma-butyrobetaine | cytosol | 1.2.1.3, 1.1.1.70 | NC_022997_1_1481139_1479727 or NC_022997_1_2173845_2172439 or NC_022997_1_2432371_2430950 or NC_022997_1_2652127_2653641 | -
rxn02364_c0: 3,4-Dihydroxyphenylacetaldehyde:NAD+ oxidoreductase | H2O + NAD + Protocatechuatealdehyde ⇌ 2 H+ + NADH + Homoprotocatechuate | cytosol | 1.2.1.3, 1.1.1.70 | NC_022997_1_1481139_1479727 or NC_022997_1_2173845_2172439 or NC_022997_1_2432371_2430950 or NC_022997_1_2652127_2653641 | -
rxn02729_c0: (S)-Methylmalonate semialdehyde:NAD+ oxidoreductase | H2O + NAD + 3-Oxo-2-methylpropanoate ⇌ 2 H+ + NADH + Methylmalonate | cytosol | 1.2.1.3, 1.1.1.70 | NC_022997_1_1481145_1479736 or NC_022997_1_2173845_2172439 or NC_022997_1_2432371_2430950 or NC_022997_1_2652127_2653641 | -
rxn02853_c0: Imidazole acetaldehyde:NAD+ oxidoreductase | H2O + NAD + Imidazole acetaldehyde ⇌ 2 H+ + NADH + 4-Imidazoleacetate | cytosol | 1.2.1.3, 1.1.1.70 | NC_022997_1_1481145_1479736 or NC_022997_1_2173845_2172439 or NC_022997_1_2432371_2430950 or NC_022997_1_2652127_2653641 | -
rxn02996_c0: 4-Hydroxyphenylethanol:NAD+ oxidoreductase | NAD + Tyrosol ⇌ H+ + NADH + 4-Hydroxyphenylacetaldehyde | cytosol | 1.1.1.1 | - | -
rxn03282_c0: rxn03282 | NAD + 5beta-Cholestane-3alpha,7alpha,26-triol ⇌ H+ + NADH + 3alpha,7alpha-Dihydroxy-5beta-cholestan-26-al | cytosol | 1.1.1.1 | - | -
rxn03106_c0: 3alpha,7alpha-Dihydroxy-5beta-cholestan-26-al:NAD+ oxidoreductase | H2O + NAD + 3alpha,7alpha-Dihydroxy-5beta-cholestan-26-al ⇌ 2 H+ + NADH + 3alpha,7alpha-Dihydroxy-5beta-cholestanate | cytosol | 1.2.1.3, 1.1.1.70 | NC_022997_1_1481145_1479736 or NC_022997_1_2173845_2172439 or NC_022997_1_2432371_2430950 or NC_022997_1_2652127_2653641 | -
rxn03333_c0: 3,4-Dihydroxyphenylethyleneglycol:NAD+ oxidoreductase | NAD + 3,4-Dihydroxyphenylethyleneglycol ⇌ H+ + NADH + 3,4-Dihydroxymandelaldehyde | cytosol | 1.1.1.1 | - | -
rxn03335_c0: 3,4-Dihydroxymandelaldehyde:NAD+ oxidoreductase | H2O + NAD + 3,4-Dihydroxymandelaldehyde ⇌ 2 H+ + NADH + Dihydroxymandelic acid | cytosol | 1.2.1.3, 1.1.1.70 | NC_022997_1_1481145_1479736 or NC_022997_1_2173845_2172439 or NC_022997_1_2432371_2430950 or NC_022997_1_2652127_2653641 | -
rxn03343_c0: 3-Methoxy-4-hydroxyphenylglycolaldehyde:NAD+ oxidoreductase | H2O + NAD + 3-Methoxy-4-hydroxyphenylglycolaldehyde ⇌ 2 H+ + NADH + Vanillylmandelic acid | cytosol | 1.2.1.3, 1.1.1.70 | NC_022997_1_1481145_1479736 or NC_022997_1_2173845_2172439 or NC_022997_1_2432371_2430950 or NC_022997_1_2652127_2653641 | -
rxn03354_c0: 5-Hydroxyindoleacetaldehyde:NAD+ oxidoreductase | H2O + NAD + 5-Hydroxyindoleacetaldehyde ⇌ 2 H+ + NADH + 5-Hydroxyindoleacetate | cytosol | 1.2.1.3, 1.1.1.70 | NC_022997_1_1481145_1479736 or NC_022997_1_2173845_2172439 or NC_022997_1_2432371_2430950 or NC_022997_1_2652127_2653641 | -
rxn03423_c0: N4-Acetylaminobutanal:NAD+ oxidoreductase | H2O + NAD + N4-Acetylaminobutanal ⇌ 2 H+ + NADH + 4-Acetamidobutanoate | cytosol | 1.2.1.3, 1.1.1.70 | NC_022997_1_1481145_1479736 or NC_022997_1_2173845_2172439 or NC_022997_1_2432371_2430950 or NC_022997_1_2652127_2653641 | -
rxn03598_c0: Chloroacetaldehyde:NAD+ oxidoreductase | H2O + NAD + 2-Chloroethanal ⇌ 2 H+ + NADH + Chloroacetic acid | cytosol | 1.2.1.3, 1.1.1.70 | NC_022997_1_1481145_1479736 or NC_022997_1_2173845_2172439 or NC_022997_1_2432371_2430950 or NC_022997_1_2652127_2653641 | -
rxn03955_c0: 3-Methylbutanol:NAD(P) oxidoreductase | NAD + Isoamyl alcohol ⇌ H+ + NADH + 3-Methylbutanal | cytosol | 1.1.1.1 | - | -
rxn04234_c0: Aldehyde:NAD+ oxidoreductase | H2O + NAD + Perillaldehyde ⇌ 2 H+ + NADH + Perillic acid | cytosol | 1.2.1.3, 1.1.1.70 | NC_022997_1_1481145_1479736 or NC_022997_1_2173845_2172439 or NC_022997_1_2432371_2430950 or NC_022997_1_2652127_2653641 | -
rxn04726_c0: 1-hydroxymethylnaphthalene:NAD+ oxidoreductase | NAD + 1-Naphthalenemethanol ⇌ H+ + NADH + 1-Naphthaldehyde | cytosol | 1.1.1.1 | - | -
rxn04736_c0: (2-naphthyl)methanol:NAD+ oxidoreductase | NAD + (2-Naphthyl)methanol ⇌ H+ + NADH + 2-Naphthaldehyde | cytosol | 1.1.1.1 | - | -
rxn04908_c0: Trichloroethanol:NAD+ oxidoreductase | H+ + NADH + Chloral hydrate → H2O + NAD + Trichloroethanol | cytosol | 1.1.1.1 | - | -
rxn09975_c0: 1-octanal dehydrogenase (NAD+) | H2O + NAD + octanal ⇌ 2 H+ + NADH + octanoate | cytosol | 1.2.1.3, 1.1.1.70 | NC_022997_1_1481145_1479736 or NC_022997_1_2173845_2172439 or NC_022997_1_2432371_2430950 or NC_022997_1_2652127_2653641 | -
rxn19124_c0: fatty aldehyde dehydrogenase | H2O + NAD + 1-Octanal ⇌ 2 H+ + NADH + octanoate | cytosol | 1.2.1.3, 1.1.1.70 | NC_022997_1_1481145_1479736 or NC_022997_1_2173845_2172439 or NC_022997_1_2432371_2430950 or NC_022997_1_2652127_2653641 | -
rxn11809_c0: alcophosphamide:NAD+ oxidoreductase | H+ + NADH + Aldophosphamide ⇌ NAD + Alcophosphamide | cytosol | 1.1.1.1 | - | -
rxn11834_c0: 2-phenyl-1,3-propanediol monocarbamate:NAD+ oxidoreductase | NAD + 2-Phenyl-1,3-propanediol monocarbamate ⇌ H+ + NADH + 3-Carbamoyl-2-phenylpropionaldehyde | cytosol | 1.1.1.1 | - | -
rxn11838_c0: 4-hydroxy-5-phenyltetrahydro-1,3-oxazin-2-one:NAD+ oxidoreductase | NAD + 4-Hydroxy-5-phenyltetrahydro-1,3-oxazin-2-one ⇌ H+ + NADH + 5-Phenyl-1,3-oxazinane-2,4-dione | cytosol | 1.1.1.1 | - | -
rxn14054_c0: trans-3-Chloro-2-propene-1-ol:NAD+ oxidoreductase | NAD + trans-3-Chloro-2-propene-1-ol ⇌ H+ + NADH + 3-Chloroallyl aldehyde | cytosol | 1.1.1.1 | - | -
rxn14089_c0: cis-3-Chloro-2-propene-1-ol:NAD+ oxidoreductase | NAD + cis-3-Chloro-2-propene-1-ol ⇌ H+ + NADH + cis-3-Chloroallyl aldehyde | cytosol | 1.1.1.1 | - | -
rxn33160_c0: 3-Butyn-1-al:NAD+ oxidoreductase | H2O + NAD + 3-Butyn-1-al ⇌ 2 H+ + NADH + 3-Butynoate | cytosol | 1.2.1.3, 1.1.1.70 | NC_022997_1_1481145_1479736 or NC_022997_1_2173845_2172439 or NC_022997_1_2432371_2430950 or NC_022997_1_2652127_2653641 | -